Metabolic pathways - Enterococcus hirae (part 4 of 4)
KEGG pathway ehr01100
Organism: Enterococcus hirae (Prokaryotes > Bacteria > Bacilli > Enterococcus)
Projected from a reference pathway through KEGG orthologs, so not all of it need apply to this organism.

## Further reactions
Starch <=> Dextrin. Starch <=> Dextrin + Maltose (R02112, EC 3.2.1.133). Catalysed by cyclomaltodextrinase / maltogenic alpha-amylase / neopullulanase: EHR_11580.
Cyclomaltodextrin <=> Maltodextrin. Cyclomaltodextrin + H2O <=> Maltodextrin (R03122, EC 3.2.1.54). Catalysed by cyclomaltodextrinase / maltogenic alpha-amylase / neopullulanase: EHR_11580.
Maltodextrin <=> Maltose. Maltodextrin + H2O <=> Maltose (R11262, EC 3.2.1.133). Catalysed by cyclomaltodextrinase / maltogenic alpha-amylase / neopullulanase: EHR_11580.
Maltose <=> D-Glucose. Maltose + H2O <=> 2 D-Glucose (R00028, EC 3.2.1.20). Catalysed by alpha-glucosidase: EHR_11860.
Maltose <=> D-Glucose. Maltose + Orthophosphate <=> D-Glucose + beta-D-Glucose 1-phosphate (R01555, EC 2.4.1.8). Catalysed by maltose phosphorylase: EHR_03430.
Tetrahydrobiopterin <=> 7,8-Dihydrobiopterin. Tetrahydrobiopterin + NADP+ <=> 7,8-Dihydrobiopterin + NADPH + H+ (R11765, EC 1.5.1.3). Catalysed by dihydrofolate reductase: EHR_10060.
Naringenin 7-O-beta-D-glucoside <=> Naringin. Naringin + H2O <=> Naringenin 7-O-beta-D-glucoside + beta-L-Rhamnose (R13064, EC 3.2.1.40). Catalysed by alpha-L-rhamnosidase: EHR_03020, EHR_03040.
Naringenin <=> Naringenin 7-O-beta-D-glucoside. Naringenin 7-O-beta-D-glucoside + H2O <=> Naringenin + beta-D-Glucose (R13081, EC 3.2.1.21). Catalysed by beta-glucosidase: EHR_10485, EHR_10940; beta-glucosidase: EHR_09245.
(S)-4-Hydroxymandelonitrile <=> Dhurrin. Dhurrin + H2O <=> (S)-4-Hydroxymandelonitrile + beta-D-Glucose (R10035, EC 3.2.1.21). Catalysed by beta-glucosidase: EHR_10485, EHR_10940; beta-glucosidase: EHR_09245.
Propanoate <=> Propanoyl phosphate. ATP + Propanoate <=> ADP + Propanoyl phosphate (R01353, EC 2.7.2.1). Catalysed by acetate kinase: EHR_06670.
D-Galactosamine 6-phosphate <=> D-Tagatose 6-phosphate. D-Galactosamine 6-phosphate + H2O <=> D-Tagatose 6-phosphate + Ammonia (R08365, EC 3.5.99.-). Catalysed by D-galactosamine 6-phosphate deaminase/isomerase: EHR_01730.
D-Tagatose 6-phosphate <=> D-Tagatose 1,6-bisphosphate. D-Tagatose 6-phosphate + ATP <=> D-Tagatose 1,6-bisphosphate + ADP (R03236, EC 2.7.1.11, 2.7.1.144). Catalysed by 6-phosphofructokinase 1: EHR_14015; tagatose 6-phosphate kinase: EHR_01715.
D-Tagatose 1,6-bisphosphate <=> D-Glyceraldehyde 3-phosphate. D-Tagatose 1,6-bisphosphate <=> Glycerone phosphate + D-Glyceraldehyde 3-phosphate (R01069, EC 4.1.2.40). Catalysed by tagatose 1,6-diphosphate aldolase: EHR_13805.
D-Tagatose 6-phosphate <=> D-Tagatose 1,6-bisphosphate. CTP + D-Tagatose 6-phosphate <=> CDP + D-Tagatose 1,6-bisphosphate (R03237, EC 2.7.1.11). Catalysed by 6-phosphofructokinase 1: EHR_14015.
D-Tagatose 6-phosphate <=> D-Tagatose 1,6-bisphosphate. UTP + D-Tagatose 6-phosphate <=> UDP + D-Tagatose 1,6-bisphosphate (R03238, EC 2.7.1.11). Catalysed by 6-phosphofructokinase 1: EHR_14015.
D-Tagatose 6-phosphate <=> D-Tagatose 1,6-bisphosphate. ITP + D-Tagatose 6-phosphate <=> IDP + D-Tagatose 1,6-bisphosphate (R03239, EC 2.7.1.11). Catalysed by 6-phosphofructokinase 1: EHR_14015.
myo-Inositol 4-phosphate <=> myo-Inositol. myo-Inositol 4-phosphate + H2O <=> myo-Inositol + Orthophosphate (R01186, EC 3.1.3.25). Catalysed by myo-inositol-1(or 4)-monophosphatase: EHR_12825.
Glycerone <=> Glycerone phosphate. Phosphoenolpyruvate + Glycerone <=> Pyruvate + Glycerone phosphate (R01012, EC 2.7.1.121). Catalysed by phosphoenolpyruvate---glycerone phosphotransferase subunit DhaK: EHR_03495; phosphoenolpyruvate---glycerone phosphotransferase subunit DhaL: EHR_03490; phosphoenolpyruvate---glycerone phosphotransferase subunit DhaM: EHR_03500.
Agmatine <=> N-Carbamoylputrescine. Agmatine + H2O <=> N-Carbamoylputrescine + Ammonia (R01416, EC 3.5.3.12). Catalysed by agmatine deiminase: EHR_01655.
3,4-Dihydroxymandelaldehyde <=> 3,4-Dihydroxyphenylethyleneglycol. 3,4-Dihydroxyphenylethyleneglycol + NAD+ <=> 3,4-Dihydroxymandelaldehyde + NADH + H+ (R04880, EC 1.1.1.1). Catalysed by acetaldehyde dehydrogenase / alcohol dehydrogenase: EHR_03695.
3'-Phosphoadenylyl sulfate <=> Adenylyl sulfate. 3'-Phosphoadenylyl sulfate + H2O <=> Adenylyl sulfate + Orthophosphate (R00508, EC 3.1.3.7). Catalysed by bifunctional oligoribonuclease and PAP phosphatase NrnA: EHR_07530.
Galactitol <=> Galactitol 1-phosphate. Galactitol + Protein N(pi)-phospho-L-histidine <=> Galactitol 1-phosphate + Protein histidine (R05570, EC 2.7.1.200). Catalysed by galactitol PTS system EIIA component: EHR_05265; galactitol PTS system EIIB component: EHR_05275; galactitol PTS system EIIC component: EHR_05270.
Lactose <=> alpha-D-Glucose + D-Galactose. Lactose + H2O <=> alpha-D-Glucose + D-Galactose (R01678, EC 3.2.1.23). Catalysed by beta-galactosidase: EHR_10875.
Raffinose <=> Sucrose. Raffinose + H2O <=> D-Galactose + Sucrose (R01103, EC 3.2.1.22). Catalysed by alpha-galactosidase: EHR_10870.
Raffinose <=> Melibiose. Raffinose + H2O <=> Melibiose + D-Fructose (R02410, EC 3.2.1.26). Catalysed by beta-fructofuranosidase: EHR_13545.
Melibiose <=> D-Glucose. Melibiose + H2O <=> D-Galactose + D-Glucose (R01101, EC 3.2.1.22). Catalysed by alpha-galactosidase: EHR_10870.
Stachyose <=> D-Gal alpha 1->6D-Gal alpha 1->6D-Glucose. Stachyose + H2O <=> D-Gal alpha 1->6D-Gal alpha 1->6D-Glucose + D-Fructose (R03635, EC 3.2.1.26). Catalysed by beta-fructofuranosidase: EHR_13545.
D-Gal alpha 1->6D-Gal alpha 1->6D-Glucose <=> D-Galactose. D-Gal alpha 1->6D-Gal alpha 1->6D-Glucose + H2O <=> D-Galactose + Melibiose (R05549, EC 3.2.1.22). Catalysed by alpha-galactosidase: EHR_10870.
Raffinose <=> Stachyose. Stachyose + H2O <=> Raffinose + D-Galactose (R03634, EC 3.2.1.22). Catalysed by alpha-galactosidase: EHR_10870.
sn-Glycerol 3-phosphate <=> Glycerone phosphate. sn-Glycerol 3-phosphate + NAD+ <=> Glycerone phosphate + NADH + H+ (R00842, EC 1.1.1.94). Catalysed by glycerol-3-phosphate dehydrogenase (NAD(P)+): gpsA1 (EHR_07470), gpsA2 (EHR_08700).
sn-Glycerol 3-phosphate <=> Glycerone phosphate. sn-Glycerol 3-phosphate + NADP+ <=> Glycerone phosphate + NADPH + H+ (R00844, EC 1.1.1.94). Catalysed by glycerol-3-phosphate dehydrogenase (NAD(P)+): gpsA1, gpsA2.
sn-Glycerol 3-phosphate <=> Glycerone phosphate. sn-Glycerol 3-phosphate + Oxygen <=> Glycerone phosphate + Hydrogen peroxide (R00846, EC 1.1.3.21). Catalysed by alpha-glycerophosphate oxidase: EHR_06325.
sn-Glycerol 3-phosphate <=> 1-Acyl-sn-glycerol 3-phosphate. Acyl phosphate + sn-Glycerol 3-phosphate <=> 1-Acyl-sn-glycerol 3-phosphate + Orthophosphate (R12241, EC 2.3.1.275). Catalysed by acyl phosphate:glycerol-3-phosphate acyltransferase: EHR_13340.
1,2-Diacyl-sn-glycerol <=> Phosphatidate. ATP + 1,2-Diacyl-sn-glycerol <=> ADP + Phosphatidate (R02240, EC 2.7.1.107). Catalysed by diacylglycerol kinase (ATP): EHR_10810.
Diglucosyldiacylglycerol <=> Glycerophosphoglycoglycerolipid. Phosphatidylglycerol + Diglucosyldiacylglycerol <=> 1,2-Diacyl-sn-glycerol + Glycerophosphoglycoglycerolipid (R05081, EC 2.7.8.20). Catalysed by lipoteichoic acid synthase: EHR_01460, EHR_09720.
1,2-Diacyl-sn-glycerol <=> 1,2-Diacyl-3-alpha-D-glucosyl-sn-glycerol. UDP-glucose + 1,2-Diacyl-sn-glycerol <=> UDP + 1,2-Diacyl-3-alpha-D-glucosyl-sn-glycerol (R10850, EC 2.4.1.337). Catalysed by 1,2-diacylglycerol 3-alpha-glucosyltransferase: EHR_14255.
1,2-Diacyl-3-alpha-D-glucosyl-sn-glycerol <=> alpha-Kojibiosyldiacylglycerol. UDP-glucose + 1,2-Diacyl-3-alpha-D-glucosyl-sn-glycerol <=> UDP + alpha-Kojibiosyldiacylglycerol (R05164, EC 2.4.1.208). Catalysed by 1,2-diacylglycerol-3-alpha-glucose alpha-1,2-glucosyltransferase: EHR_14260.
alpha-Kojibiosyldiacylglycerol <=> Glycerophosphoglycoglycerolipid. Phosphatidylglycerol + alpha-Kojibiosyldiacylglycerol <=> 1,2-Diacyl-sn-glycerol + Glycerophosphoglycoglycerolipid (R10849, EC 2.7.8.20). Catalysed by lipoteichoic acid synthase: EHR_01460, EHR_09720.
N-Acetyl-D-glucosamine 6-phosphate <=> D-Glucosamine 6-phosphate. N-Acetyl-D-glucosamine 6-phosphate + H2O <=> D-Glucosamine 6-phosphate + Acetate (R02059, EC 3.5.1.25). Catalysed by N-acetylglucosamine-6-phosphate deacetylase: EHR_13115.
N-Acetyl-D-glucosamine 6-phosphate <=> N-Acetyl-D-mannosamine 6-phosphate (R02087, EC 5.1.3.9). Catalysed by N-acylglucosamine-6-phosphate 2-epimerase: EHR_01605.
N-Acetyl-D-glucosamine 6-phosphate <=> N-Acetylmuramic acid 6-phosphate. (R)-Lactate + N-Acetyl-D-glucosamine 6-phosphate <=> N-Acetylmuramic acid 6-phosphate + H2O (R08555, EC 4.2.1.126). Catalysed by N-acetylmuramic acid 6-phosphate etherase: murQ (EHR_01320).
Taurocholate <=> Cholic acid. Taurocholate + H2O <=> Cholic acid + Taurine (R02797, EC 3.5.1.24). Catalysed by choloylglycine hydrolase: EHR_09940, EHR_11510.
Glycocholate <=> Cholic acid. Glycocholate + H2O <=> Cholic acid + Glycine (R05835, EC 3.5.1.24). Catalysed by choloylglycine hydrolase: EHR_09940, EHR_11510.
Lactosylceramide <=> Globotriaosylceramide. H2O + Globotriaosylceramide <=> D-Galactose + Lactosylceramide (R05961, EC 3.2.1.22). Catalysed by alpha-galactosidase: EHR_10870.
Globotriaosylceramide <=> Globoside. H2O + Globoside <=> N-Acetyl-D-galactosamine + Globotriaosylceramide (R05963, EC 3.2.1.52). Catalysed by hexosaminidase: EHR_10495, EHR_13275.
GM3 <=> GM2. GM2 + H2O <=> GM3 + N-Acetyl-D-galactosamine (R06004, EC 3.2.1.52). Catalysed by hexosaminidase: EHR_10495, EHR_13275.
CDP-diacylglycerol <=> Phosphatidylglycerophosphate. CDP-diacylglycerol + sn-Glycerol 3-phosphate <=> CMP + Phosphatidylglycerophosphate (R01801, EC 2.7.8.5). Catalysed by CDP-diacylglycerol---glycerol-3-phosphate 3-phosphatidyltransferase: EHR_05545.
Phosphatidylglycerophosphate <=> Phosphatidylglycerol. Phosphatidylglycerophosphate + H2O <=> Phosphatidylglycerol + Orthophosphate (R02029, EC 3.1.3.27). Catalysed by phosphatidylglycerophosphatase: EHR_14145.
CDP-diacylglycerol + Phosphatidylglycerol <=> Cardiolipin. Phosphatidylglycerol + CDP-diacylglycerol <=> Cardiolipin + CMP (R02030, EC 2.7.8.41). Catalysed by cardiolipin synthase (CMP-forming): EHR_06345.
Cardiolipin <=> Phosphatidylglycerol. 2 Phosphatidylglycerol <=> Cardiolipin + Glycerol (R07390, EC 2.7.8.-). Catalysed by cardiolipin synthase A/B: EHR_08630, EHR_13770.
D-Glucose 6-phosphate <=> D-Glucose. ATP + D-Glucose <=> ADP + D-Glucose 6-phosphate (R00299, EC 2.7.1.2). Catalysed by glucokinase: EHR_10100.
D-Glucose 6-phosphate <=> D-Fructose 6-phosphate (R00771, EC 5.3.1.9). Catalysed by glucose-6-phosphate isomerase: pgi.
Lactosylceramide <=> Glucosylceramide. Lactosylceramide + H2O <=> Glucosylceramide + D-Galactose (R03355, EC 3.2.1.23). Catalysed by beta-galactosidase: EHR_10875.
Lactosylceramide sulfate <=> Gangliotriaosylceramide-II3 sulfate. Gangliotriaosylceramide-II3 sulfate + H2O <=> Lactosylceramide sulfate + N-Acetyl-D-galactosamine (R12963, EC 3.2.1.52). Catalysed by hexosaminidase: EHR_10495, EHR_13275.
Glutathione disulfide <=> Glutathione. 2 Glutathione + NADP+ <=> Glutathione disulfide + NADPH + H+ (R00115, EC 1.8.1.7). Catalysed by glutathione reductase (NADPH): EHR_05035, EHR_13175.
Glutathione disulfide <=> Glutathione. Hydrogen peroxide + 2 Glutathione <=> Glutathione disulfide + 2 H2O (R00274, EC 1.11.1.9). Catalysed by glutathione peroxidase: EHR_03180.
L-Fucose <=> L-Fuculose (R03163, EC 5.3.1.25, 5.3.1.3). Catalysed by L-fucose/D-arabinose isomerase: fucI (EHR_02425).
L-Fuculose 1-phosphate <=> Glycerone phosphate. L-Fuculose 1-phosphate <=> Glycerone phosphate + (S)-Lactaldehyde (R02262, EC 4.1.2.17). Catalysed by L-fuculose-phosphate aldolase: EHR_02430.
L-Asparagine <=> L-Aspartate. L-Asparagine + H2O <=> L-Aspartate + Ammonia (R00485, EC 3.5.1.1). Catalysed by L-asparaginase: EHR_07685.
L-Asparagine <=> L-Aspartate. ATP + L-Aspartate + L-Glutamine + H2O <=> AMP + Diphosphate + L-Asparagine + L-Glutamate (R00578, EC 6.3.5.4). Catalysed by asparagine synthase (glutamine-hydrolysing): EHR_10045.
ITP <=> IDP. ATP + IDP <=> ADP + ITP (R00722, EC 2.7.4.6). Catalysed by nucleoside-diphosphate kinase: EHR_01450.
Ethanol <=> Acetaldehyde. Ethanol + NAD+ <=> Acetaldehyde + NADH + H+ (R00754, EC 1.1.1.1). Catalysed by acetaldehyde dehydrogenase / alcohol dehydrogenase: EHR_03695.
D-Sorbitol <=> D-Fructose. D-Sorbitol + NAD+ <=> D-Fructose + NADH + H+ (R00875, EC 1.1.1.14). Catalysed by L-iditol 2-dehydrogenase: EHR_13920.
D-Ribose <=> D-Ribose 5-phosphate. ATP + D-Ribose <=> ADP + D-Ribose 5-phosphate (R01051, EC 2.7.1.15). Catalysed by ribokinase: EHR_02125.
ADP-ribose <=> D-Ribose 5-phosphate. ADP-ribose + H2O <=> AMP + D-Ribose 5-phosphate (R01054, EC 3.6.1.13, 3.6.1.-). Catalysed by ADP-ribose diphosphatase: EHR_07025.
Butanal <=> Butanoyl-CoA. Butanal + CoA + NAD+ <=> Butanoyl-CoA + NADH + H+ (R01172, EC 1.2.1.10). Catalysed by acetaldehyde dehydrogenase / alcohol dehydrogenase: EHR_03695.
L-Asparagine <=> 2-Oxosuccinamate. L-Asparagine + 2-Oxo acid <=> 2-Oxosuccinamate + L-Amino acid (R01346, EC 2.6.1.14). Catalysed by asparagine---oxo-acid transaminase: EHR_09030.
Acyl-[acyl-carrier protein] <=> trans-2,3-Dehydroacyl-[acyl-carrier protein]. Acyl-[acyl-carrier protein] + NADP+ <=> trans-2,3-Dehydroacyl-[acyl-carrier protein] + NADPH + H+ (R01404, EC 1.3.1.10). Catalysed by enoyl-[acyl-carrier protein] reductase I: EHR_12425.
Cob(I)alamin <=> Cobamide coenzyme. ATP + Cob(I)alamin <=> Triphosphate + Cobamide coenzyme (R01492, EC 2.5.1.17). Catalysed by cob(I)alamin adenosyltransferase: EHR_12475.
(R)-S-Lactoylglutathione <=> (R)-Lactate. (R)-S-Lactoylglutathione + H2O <=> Glutathione + (R)-Lactate (R01736, EC 3.1.2.6). Catalysed by hydroxyacylglutathione hydrolase: EHR_12690.
(S)-Lactaldehyde <=> Methylglyoxal. (S)-Lactaldehyde + NADP+ <=> Methylglyoxal + NADPH + H+ (R02260, EC 1.1.1.283). Catalysed by methylglyoxal/glyoxal reductase: EHR_10290.
Nicotinamide-beta-riboside <=> Nicotinamide. Nicotinamide-beta-riboside + Orthophosphate <=> Nicotinamide + alpha-D-Ribose 1-phosphate (R02294, EC 2.4.2.1). Catalysed by purine-nucleoside phosphorylase: EHR_04665; purine-nucleoside phosphorylase: EHR_04660.
Nicotinamide D-ribonucleotide <=> NAD+. ATP + Nicotinamide D-ribonucleotide <=> Diphosphate + NAD+ (R00137, EC 2.7.7.18). Catalysed by nicotinate-nucleotide adenylyltransferase: EHR_14125.
L-Rhamnulose <=> L-Rhamnulose 1-phosphate. ATP + L-Rhamnulose <=> ADP + L-Rhamnulose 1-phosphate (R03014, EC 2.7.1.5). Catalysed by rhamnulokinase: EHR_02415.
Deoxycytidine <=> Deoxyuridine. Deoxycytidine + H2O <=> Deoxyuridine + Ammonia (R02485, EC 3.5.4.5). Catalysed by cytidine deaminase: EHR_04695.
Deoxyuridine <=> dUMP. ATP + Deoxyuridine <=> ADP + dUMP (R02099, EC 2.7.1.21). Catalysed by thymidine kinase: EHR_01990.
Deoxyuridine <=> Uracil. Deoxyuridine + Orthophosphate <=> Uracil + 2-Deoxy-D-ribose 1-phosphate (R02484, EC 2.4.2.2, 2.4.2.1). Catalysed by pyrimidine-nucleoside phosphorylase: EHR_04705; purine-nucleoside phosphorylase: EHR_04665; purine-nucleoside phosphorylase: EHR_04660.
(R)-S-Lactoylglutathione <=> Methylglyoxal. (R)-S-Lactoylglutathione <=> Glutathione + Methylglyoxal (R02530, EC 4.4.1.5). Catalysed by lactoylglutathione lyase: EHR_06240, EHR_08280, EHR_11015, EHR_13700.
beta-D-Fructose 6-phosphate <=> alpha-D-Glucose 6-phosphate. alpha-D-Glucose 6-phosphate <=> beta-D-Fructose 6-phosphate (R02740, EC 5.3.1.9). Catalysed by glucose-6-phosphate isomerase: pgi.
2-Deoxy-D-ribose 1-phosphate <=> 2-Deoxy-D-ribose 5-phosphate (R02749, EC 5.4.2.7). Catalysed by phosphopentomutase: EHR_04670.
2-Deoxy-D-ribose 5-phosphate <=> D-Glyceraldehyde 3-phosphate. 2-Deoxy-D-ribose 5-phosphate <=> D-Glyceraldehyde 3-phosphate + Acetaldehyde (R01066, EC 4.1.2.4). Catalysed by deoxyribose-phosphate aldolase: EHR_04700.
2-Deoxy-D-ribose 5-phosphate <=> Deoxyribose. 2-Deoxy-D-ribose 5-phosphate + ADP <=> Deoxyribose + ATP (R02750, EC 2.7.1.15). Catalysed by ribokinase: EHR_02125.
3-Oxoacyl-[acyl-carrier protein] <=> (3R)-3-Hydroxyacyl-[acyl-carrier protein]. (3R)-3-Hydroxyacyl-[acyl-carrier protein] + NADP+ <=> 3-Oxoacyl-[acyl-carrier protein] + NADPH + H+ (R02767, EC 1.1.1.100). Catalysed by 3-oxoacyl-[acyl-carrier protein] reductase: fabG1, fabG2.
(3R)-3-Hydroxyacyl-[acyl-carrier protein] <=> trans-2,3-Dehydroacyl-[acyl-carrier protein]. (3R)-3-Hydroxyacyl-[acyl-carrier protein] <=> trans-2,3-Dehydroacyl-[acyl-carrier protein] + H2O (R10208, EC 4.2.1.59). Catalysed by 3-hydroxyacyl-[acyl-carrier-protein] dehydratase: EHR_12420, fabZ.
UDP-N-acetylmuramoyl-L-alanine <=> UDP-N-acetylmuramoyl-L-alanyl-D-glutamate. ATP + UDP-N-acetylmuramoyl-L-alanine + D-Glutamate <=> ADP + Orthophosphate + UDP-N-acetylmuramoyl-L-alanyl-D-glutamate (R02783, EC 6.3.2.9). Catalysed by UDP-N-acetylmuramoylalanine--D-glutamate ligase: murD (EHR_00385).
UDP-N-acetylmuramoyl-L-alanyl-gamma-D-glutamyl-L-lysine <=> UDPMurNAc(oyl-L-Ala-D-gamma-Glu-L-Lys-D-Ala-D-Ala). ATP + UDP-N-acetylmuramoyl-L-alanyl-gamma-D-glutamyl-L-lysine + D-Alanyl-D-alanine <=> ADP + Orthophosphate + UDPMurNAc(oyl-L-Ala-D-gamma-Glu-L-Lys-D-Ala-D-Ala) (R04573, EC 6.3.2.10). Catalysed by UDP-N-acetylmuramoyl-tripeptide--D-alanyl-D-alanine ligase: EHR_03910, EHR_14370.
UDPMurNAc(oyl-L-Ala-D-gamma-Glu-L-Lys-D-Ala-D-Ala) <=> MurAc(oyl-L-Ala-D-gamma-Glu-L-Lys-D-Ala-D-Ala)-diphospho-undecaprenol. UDPMurNAc(oyl-L-Ala-D-gamma-Glu-L-Lys-D-Ala-D-Ala) + di-trans,poly-cis-Undecaprenyl phosphate <=> UMP + MurAc(oyl-L-Ala-D-gamma-Glu-L-Lys-D-Ala-D-Ala)-diphospho-undecaprenol (R05629, EC 2.7.8.13). Catalysed by phospho-N-acetylmuramoyl-pentapeptide-transferase: EHR_00390.
MurAc(oyl-L-Ala-D-gamma-Glu-L-Lys-D-Ala-D-Ala)-diphospho-undecaprenol <=> Undecaprenyl-diphospho-N-acetylmuramoyl-(N-acetylglucosamine)-L-alanyl-gamma-D-glutamyl-L-lysyl-D-alanyl-D-alanine. MurAc(oyl-L-Ala-D-gamma-Glu-L-Lys-D-Ala-D-Ala)-diphospho-undecaprenol + UDP-N-acetyl-alpha-D-glucosamine <=> Undecaprenyl-diphospho-N-acetylmuramoyl-(N-acetylglucosamine)-L-alanyl-gamma-D-glutamyl-L-lysyl-D-alanyl-D-alanine + UDP (R05662, EC 2.4.1.227). Catalysed by UDP-N-acetylglucosamine--N-acetylmuramyl-(pentapeptide) pyrophosphoryl-undecaprenol N-acetylglucosamine transferase: EHR_00375.
Undecaprenyl-diphospho-N-acetylmuramoyl-(N-acetylglucosamine)-L-alanyl-gamma-D-glutamyl-L-lysyl-D-alanyl-D-alanine <=> Undecaprenyl-diphospho-N-acetylmuramoyl-(N-acetylglucosamine)-L-alanyl-D-isoglutaminyl-L-lysyl-D-alanyl-D-alanine. ATP + Undecaprenyl-diphospho-N-acetylmuramoyl-(N-acetylglucosamine)-L-alanyl-gamma-D-glutamyl-L-lysyl-D-alanyl-D-alanine + Ammonia <=> ADP + Orthophosphate + Undecaprenyl-diphospho-N-acetylmuramoyl-(N-acetylglucosamine)-L-alanyl-D-isoglutaminyl-L-lysyl-D-alanyl-D-alanine (R05030, EC 6.3.5.13). Catalysed by lipid II isoglutaminyl synthase (glutamine-hydrolysing): EHR_02050; lipid II isoglutaminyl synthase (glutamine-hydrolysing): EHR_02045.
Pantetheine <=> Pantetheine 4'-phosphate. ATP + Pantetheine <=> ADP + Pantetheine 4'-phosphate (R02971, EC 2.7.1.33). Catalysed by type I pantothenate kinase: EHR_04740.
3-Mercaptolactate <=> Mercaptopyruvate. 3-Mercaptolactate + NAD+ <=> Mercaptopyruvate + NADH + H+ (R03104, EC 1.1.1.27). Catalysed by L-lactate dehydrogenase: EHR_05760, EHR_11930.
UDP-N-acetylmuramoyl-L-alanine <=> UDP-N-acetylmuramate. ATP + UDP-N-acetylmuramate + L-Alanine <=> ADP + Orthophosphate + UDP-N-acetylmuramoyl-L-alanine (R03193, EC 6.3.2.8). Catalysed by UDP-N-acetylmuramate--alanine ligase: murC (EHR_11045).
2',3'-Cyclic AMP <=> 3'-AMP. 2',3'-Cyclic AMP + H2O <=> 3'-AMP (R03537, EC 3.1.4.16). Catalysed by 2',3'-cyclic-nucleotide 2'-phosphodiesterase / 3'-nucleotidase: EHR_01475; 2',3'-cyclic-nucleotide 2'-phosphodiesterase: EHR_04140.
3'-AMP <=> Adenosine. 3'-AMP + H2O <=> Adenosine + Orthophosphate (R01562, EC 3.1.3.6). Catalysed by 2',3'-cyclic-nucleotide 2'-phosphodiesterase / 3'-nucleotidase: EHR_01475.
2',3'-Cyclic UMP <=> 3'-UMP. 2',3'-Cyclic UMP + H2O <=> 3'-UMP (R03538, EC 3.1.4.16). Catalysed by 2',3'-cyclic-nucleotide 2'-phosphodiesterase / 3'-nucleotidase: EHR_01475; 2',3'-cyclic-nucleotide 2'-phosphodiesterase: EHR_04140.
3'-UMP <=> Uridine. 3'-UMP + H2O <=> Uridine + Orthophosphate (R01877, EC 3.1.3.6). Catalysed by 2',3'-cyclic-nucleotide 2'-phosphodiesterase / 3'-nucleotidase: EHR_01475.
Carbamate <=> Carbamoyl phosphate. ATP + Carbamate <=> ADP + Carbamoyl phosphate (R01395, EC 2.7.2.2, 6.3.5.5). Catalysed by carbamate kinase: EHR_10230; carbamoyl-phosphate synthase large subunit: carB; carbamoyl-phosphate synthase small subunit: EHR_12120.
D-Allulose 6-phosphate <=> D-Fructose 6-phosphate (R09031, EC 5.1.3.-). Catalysed by D-allulose-6-phosphate 3-epimerase: EHR_02440.
L-Selenocysteine <=> L-Alanine + Hydrogen selenide. L-Selenocysteine + Reduced acceptor <=> Hydrogen selenide + L-Alanine + Acceptor (R03599, EC 4.4.1.16). Catalysed by cysteine desulfurase / selenocysteine lyase: EHR_01865.
Hydrogen selenide <=> Selenophosphoric acid. ATP + Hydrogen selenide + H2O <=> AMP + Selenophosphoric acid + Orthophosphate (R03595, EC 2.7.9.3). Catalysed by selenide, water dikinase: EHR_11675.
Selenophosphoric acid <=> L-Selenocysteinyl-tRNA(Sec). L-Seryl-tRNA(Sec) + Selenophosphoric acid <=> L-Selenocysteinyl-tRNA(Sec) + Orthophosphate (R08219, EC 2.9.1.1). Catalysed by L-seryl-tRNA(Ser) seleniumtransferase: EHR_01545, EHR_11715.
Phylloquinone <=> Phylloquinol. Phylloquinone + NADH + H+ <=> Phylloquinol + NAD+ (R03816, EC 1.6.5.2). Catalysed by NAD(P)H dehydrogenase (quinone): EHR_05405.
Glutaminyl-tRNA <=> L-Glutamyl-tRNA(Gln). Glutaminyl-tRNA + L-Glutamate + Orthophosphate + ADP <=> L-Glutamyl-tRNA(Gln) + L-Glutamine + ATP + H2O (R03905, EC 6.3.5.7). Catalysed by aspartyl-tRNA(Asn)/glutamyl-tRNA(Gln) amidotransferase subunit B: gatB (EHR_10805); aspartyl-tRNA(Asn)/glutamyl-tRNA(Gln) amidotransferase subunit C: gatC (EHR_10790).
L-Glutamyl-tRNA(Gln) <=> L-Glutamate. ATP + L-Glutamate + tRNA(Gln) <=> AMP + Diphosphate + L-Glutamyl-tRNA(Gln) (R03651, EC 6.1.1.24). Catalysed by nondiscriminating glutamyl-tRNA synthetase: EHR_05480.
2',3'-Cyclic CMP <=> 3'-CMP. 2',3'-Cyclic CMP + H2O <=> 3'-CMP (R03929, EC 3.1.4.16). Catalysed by 2',3'-cyclic-nucleotide 2'-phosphodiesterase / 3'-nucleotidase: EHR_01475; 2',3'-cyclic-nucleotide 2'-phosphodiesterase: EHR_04140.
3'-CMP <=> Cytidine. 3'-CMP + H2O <=> Cytidine + Orthophosphate (R02370, EC 3.1.3.6). Catalysed by 2',3'-cyclic-nucleotide 2'-phosphodiesterase / 3'-nucleotidase: EHR_01475.
Globoside <=> alpha-D-Galactosyl-(1->4)-beta-D-galactosyl-(1->4)-beta-D-glucosyl-(1<->1)-ceramide. alpha-D-Galactosyl-(1->4)-beta-D-galactosyl-(1->4)-beta-D-glucosyl-(1<->1)-ceramide + N-Acetyl-D-galactosamine <=> Globoside + H2O (R04184, EC 3.2.1.52). Catalysed by hexosaminidase: EHR_10495, EHR_13275.
alpha-D-Galactosyl-(1->4)-beta-D-galactosyl-(1->4)-beta-D-glucosyl-(1<->1)-ceramide <=> Lactosylceramide. alpha-D-Galactosyl-(1->4)-beta-D-galactosyl-(1->4)-beta-D-glucosyl-(1<->1)-ceramide + H2O <=> D-Galactose + Lactosylceramide (R03618, EC 3.2.1.22). Catalysed by alpha-galactosidase: EHR_10870.
N-Acetyl-D-galactosaminyl-(N-acetylneuraminyl)-D-galactosyl-D-glucosylceramide <=> GM3. N-Acetyl-D-galactosaminyl-(N-acetylneuraminyl)-D-galactosyl-D-glucosylceramide + H2O <=> GM3 + N-Acetyl-D-galactosamine (R04586, EC 3.2.1.52). Catalysed by hexosaminidase: EHR_10495, EHR_13275.
L-Selenocystathionine <=> Selenohomocysteine. L-Selenocystathionine + H2O <=> Selenohomocysteine + Ammonia + Pyruvate (R04941, EC 4.4.1.13). Catalysed by cysteine-S-conjugate beta-lyase: EHR_03170; cysteine-S-conjugate beta-lyase: EHR_07625.
L-Selenomethionine <=> Selenomethionyl-tRNA(Met). ATP + L-Selenomethionine + tRNA(Met) <=> AMP + Diphosphate + Selenomethionyl-tRNA(Met) (R04773, EC 6.1.1.10). Catalysed by methionyl-tRNA synthetase: EHR_07280.
GA2 <=> Lactosylceramide. GA2 + H2O <=> Lactosylceramide + N-Acetyl-D-galactosamine (R03492, EC 3.2.1.52). Catalysed by hexosaminidase: EHR_10495, EHR_13275.
2',3'-Cyclic GMP <=> Guanosine 3'-phosphate. 2',3'-Cyclic GMP + H2O <=> Guanosine 3'-phosphate (R05135, EC 3.1.4.16). Catalysed by 2',3'-cyclic-nucleotide 2'-phosphodiesterase / 3'-nucleotidase: EHR_01475; 2',3'-cyclic-nucleotide 2'-phosphodiesterase: EHR_04140.
Guanosine 3'-phosphate <=> Guanosine. Guanosine 3'-phosphate + H2O <=> Guanosine + Orthophosphate (R02148, EC 3.1.3.6). Catalysed by 2',3'-cyclic-nucleotide 2'-phosphodiesterase / 3'-nucleotidase: EHR_01475.
trans-3-Chloroallyl aldehyde <=> trans-3-Chloro-2-propene-1-ol. trans-3-Chloro-2-propene-1-ol + NAD+ <=> trans-3-Chloroallyl aldehyde + NADH + H+ (R05233, EC 1.1.1.1). Catalysed by acetaldehyde dehydrogenase / alcohol dehydrogenase: EHR_03695.
cis-3-Chloroallyl aldehyde <=> cis-3-Chloro-2-propene-1-ol. cis-3-Chloro-2-propene-1-ol + NAD+ <=> cis-3-Chloroallyl aldehyde + NADH + H+ (R05234, EC 1.1.1.1). Catalysed by acetaldehyde dehydrogenase / alcohol dehydrogenase: EHR_03695.
Chloroacetic acid <=> Glycolate. Chloroacetic acid + H2O <=> Glycolate + Hydrochloric acid (R05287, EC 3.8.1.2). Catalysed by 2-haloacid dehalogenase: EHR_03950.
4-Chlorocatechol <=> 5-Chloro-2-hydroxymuconic semialdehyde. 4-Chlorocatechol + Oxygen <=> 5-Chloro-2-hydroxymuconic semialdehyde (R05406, EC 1.13.11.2). Catalysed by catechol 2,3-dioxygenase: EHR_02140.
D-Sorbitol <=> Sorbitol 6-phosphate. Protein N(pi)-phospho-L-histidine + D-Sorbitol <=> Protein histidine + Sorbitol 6-phosphate (R05820, EC 2.7.1.198). Catalysed by glucitol/sorbitol PTS system EIIA component: EHR_02170, EHR_13905; glucitol/sorbitol PTS system EIIB component: EHR_13925; glucitol/sorbitol PTS system EIIC component: EHR_13930.
Linamarin <=> Acetone cyanohydrin. Linamarin + H2O <=> Acetone cyanohydrin + beta-D-Glucose (R10040, EC 3.2.1.21). Catalysed by beta-glucosidase: EHR_10485, EHR_10940; beta-glucosidase: EHR_09245.
Maltose 6'-phosphate <=> Maltose. Maltose 6'-phosphate + H2O <=> Maltose + Orthophosphate (R10486, EC 3.1.3.90). Catalysed by maltose 6'-phosphate phosphatase: EHR_03420.
(S)-2-Aminobutanoate <=> 2-Oxobutanoate. (S)-2-Aminobutanoate + 2-Oxoglutarate <=> 2-Oxobutanoate + L-Glutamate (R10991, EC 2.6.1.42). Catalysed by branched-chain amino acid aminotransferase: EHR_12430.
(S)-2-Aminobutanoate <=> gamma-L-Glutamyl-L-2-aminobutyrate. ATP + L-Glutamate + (S)-2-Aminobutanoate <=> ADP + Orthophosphate + gamma-L-Glutamyl-L-2-aminobutyrate (R10993, EC 6.3.2.2). Catalysed by glutamate---cysteine ligase: EHR_04295.
Acyl-[acyl-carrier protein] <=> Acyl phosphate. Acyl-[acyl-carrier protein] + Orthophosphate <=> Acyl phosphate + Acyl-carrier protein (R12240, EC 2.3.1.274). Catalysed by phosphate acyltransferase: EHR_04355.
Daidzin <=> Daidzein. Daidzin + H2O <=> Daidzein + beta-D-Glucose (R13051, EC 3.2.1.21). Catalysed by beta-glucosidase: EHR_10485, EHR_10940; beta-glucosidase: EHR_09245.
Acyl-[acyl-carrier protein] + Malonyl-[acyl-carrier protein] <=> 3-Oxoacyl-[acyl-carrier protein] + CO2 + Acyl-carrier protein (R02768, EC 2.3.1.179). Catalysed by 3-oxoacyl-[acyl-carrier-protein] synthase II: EHR_14210.

## Other genes on the map
EHR_14050: penicillin-binding protein 2B [K00687]
EHR_08470: F0F1 ATP synthase subunit [K02108]
EHR_08480: ATP synthase F0, [K02109]
EHR_08475: ATP synthase subunit [K02110]
EHR_08490: F0F1 ATP synthase subunit alpha [K02111; EC 7.1.2.2, 7.2.2.1]
EHR_08500: F0F1 ATP synthase subunit beta [K02112; EC 7.1.2.2, 7.2.2.1]
EHR_08485: F0F1 ATP synthase subunit delta [K02113]
atpC (EHR_08505): F0F1 ATP synthase subunit epsilon [K02114]
EHR_08495: F0F1 ATP synthase subunit gamma [K02115]
EHR_08260: V-type ATP synthase subunit [K02117; EC 7.1.2.2, 7.2.2.1]
EHR_08265: V-type ATP synthase subunit [K02118]
EHR_08250: V-type ATPase, subunit [K02119]
EHR_08270: V-type ATP synthase subunit [K02120]
EHR_08245: V-type ATPase, subunit E [K02121]
EHR_08255: V-type ATP synthase subunit F [K02122]
EHR_08235: V-type ATP synthase subunit I [K02123]
EHR_08240: V-type ATP synthase subunit K [K02124]
EHR_02485: glucosamine-6-phosphate isomerase [K02564; EC 3.5.99.6]
EHR_08750: penicillin-binding protein 1B [K03693]
EHR_05130: pyridine nucleotide-disulfide family oxidoreductase [K03885; EC 1.6.5.9]
EHR_12290: penicillin-binding protein 1A [K05366; EC 2.4.99.28, 3.4.16.4]
EHR_08990: D-alanyl-D-alanine carboxypeptidase [K07258; EC 3.4.16.4]
EHR_13010: D-alanyl-D-alanine carboxypeptidase lipoprotein [K07260; EC 3.4.17.14]
EHR_06545: penicillin-binding protein 2A [K12555; EC 2.4.99.28, 3.4.16.4]
EHR_00395: penicillin-binding protein [K12556]
EHR_11450: penicillin-binding protein 4 [K18149]
EHR_03460: decarboxylase [K22330; EC 4.1.1.25]

## Modules complete in this genome
Cysteine biosynthesis, serine => cysteine (M00021)
Riboflavin biosynthesis, plants and bacteria, GTP => riboflavin/FMN/FAD (M00125)
C10-C20 isoprenoid biosynthesis, bacteria (M00364)
Adenine ribonucleotide biosynthesis, IMP => ADP,ATP (M00049)
Guanine ribonucleotide biosynthesis, IMP => GDP,GTP (M00050)
Pyrimidine ribonucleotide biosynthesis, UMP => UDP/UTP,CDP/CTP (M00052)
Deoxyribonucleotide biosynthesis, ADP/GDP/CDP/UDP => dATP/dGTP/dCTP/dUTP (M00053)
C1-unit interconversion, prokaryotes (M00140)
Glycolysis, core module involving three-carbon compounds (M00002)
PRPP biosynthesis, ribose-5P => PRPP (M00005)
Pentose phosphate pathway, oxidative phase, glucose-6P => ribulose-5P (M00006)
Glycolysis (Embden-Meyerhof pathway), glucose => pyruvate (M00001)
Proline biosynthesis, glutamate => proline (M00015)
Coenzyme A biosynthesis, pantothenate => CoA (M00120)
UDP-Glc biosynthesis, Glc => UDP-Glc (M00549)
Ascorbate degradation, ascorbate => D-xylulose-5P (M00550)
Galactose degradation, Leloir pathway, galactose => alpha-D-glucose-1P (M00632)
UDP-Gal biosynthesis, Gal => UDP-Gal (M00554)
F-type ATPase, prokaryotes and chloroplasts (M00157)
Phosphate acetyltransferase-acetate kinase pathway, acetyl-CoA => acetate (M00579)
Fatty acid biosynthesis, elongation (M00083)
Pyruvate oxidation, pyruvate => acetyl-CoA (M00307)
dTDP-L-Rha biosynthesis, Glc-1P => dTDP-L-Rha (M00793)
Pyrimidine deoxyribonucleotide biosynthesis, UDP => dTTP (M00938)
UDP-GlcNAc biosynthesis, prokaryotes, Fru-6P => UDP-GlcNAc (M00909)
Thiamine salvage pathway, HMP/HET => TMP (M00899)
UDP-MurNAc biosynthesis, Fru-6P => UDP-MurNAc (M00995)
